Aliivibrio_salmonicida_A_A32_bc76_testmultiplegenomes (TheMEMOLab/SalmonMicrobialGenomeAtlas_SMGA): ROS detoxification
Organism: Aliivibrio salmonicida
3 reactions and 5 genes.

reaction | equation | compartment | EC | gene rule | PMID
SPODM: Superoxide Dismutase | 2 H+ + 2 superoxide -> Hydrogen peroxide + O2 | cytosol | 1.15.1.1 | (Aliivibrio_salmonicida_A_A32_bc76__testmultiplegenomes.RAST.CDS.3438 or Aliivibrio_salmonicida_A_A32_bc76__testmultiplegenomes.RAST.CDS.3461) or Aliivibrio_salmonicida_A_A32_bc76__testmultiplegenomes.RAST.CDS.1880 | -
THIORDXi: hydrogen peroxide reductase (thioredoxin) | Hydrogen peroxide + Reduced thioredoxin -> 2 H2O + Oxidized thioredoxin | cytosol | 1.11.1.15, 1.11.1.16 | Aliivibrio_salmonicida_A_A32_bc76__testmultiplegenomes.RAST.CDS.2206 | -
r0010: Hydrogen-Peroxide:Hydrogen-Peroxide Oxidoreductase Ec:1.11.1.6 | 2 Hydrogen peroxide -> 2 H2O + O2 | cytosol | - | Aliivibrio_salmonicida_A_A32_bc76__testmultiplegenomes.RAST.CDS.3961 | -

Genes: Aliivibrio_salmonicida_A_A32_bc76__testmultiplegenomes.RAST.CDS.3438, Aliivibrio_salmonicida_A_A32_bc76__testmultiplegenomes.RAST.CDS.3461, Aliivibrio_salmonicida_A_A32_bc76__testmultiplegenomes.RAST.CDS.1880, Aliivibrio_salmonicida_A_A32_bc76__testmultiplegenomes.RAST.CDS.2206, Aliivibrio_salmonicida_A_A32_bc76__testmultiplegenomes.RAST.CDS.3961